GCA_001025215.1 (dienerlab/2026_strain_course): glutaminyl-tRNAgln biosynthesis via transamidation
Organism: an organism or community that the file does not name
5 reactions and 4 genes.

reaction | equation | compartment | EC | gene rule | PMID
L-Glutamine amidohydrolase | H2O + L-Glutamine -> L-Glutamate + NH3 | cytosol | 3.5.1.38, 3.5.1.2 | (AP012330_1_1289 and AP012330_1_1547) or AP012330_1_46 | -
L-Glutamate:tRNA(Glu) ligase (AMP-forming) | ATP + L-Glutamate + tRNA-Glu -> PPi + H+ + AMP + L-Glutamyl-tRNA-Glu | cytosol | 6.1.1.17 | AP012330_1_178 | -
L-Asparagine amidohydrolase | H2O + L-Asparagine -> NH3 + L-Aspartate | cytosol | 3.5.1.38, 3.5.1.2 | (AP012330_1_1289 and AP012330_1_1547) or AP012330_1_46 | -
L-Aspartate ammonia-lyase | L-Aspartate -> NH3 + Fumarate | cytosol | 3.5.1.38, 3.5.1.2 | (AP012330_1_1289 and AP012330_1_1547) or AP012330_1_46 | -
D-Glutamine amidohydrolase | H2O + D-Glutamine -> NH3 + D-Glutamate | cytosol | 3.5.1.38, 3.5.1.2 | (AP012330_1_1289 and AP012330_1_1547) or AP012330_1_46 | -